AGORA2 Escherichia coli FRIK1985: Transport, periplasmatic (part 5 of 5)
Organism: Escherichia coli FRIK1985
1140 reactions.

923. Glucuronate transport in via proton symport SKF 104557 Carbamyl Glucuronide, periplasmatic
   proton [periplasm] + SKF 104557 Carbamyl Glucuronide [periplasm] -> proton [cytosol] + SKF 104557 Carbamyl Glucuronide [cytosol]

924. beta-glucuronidase reaction product export SKF 104557  (N-Despropyl Ropinirole), periplasmatic
   SKF 104557 (N-Despropyl Ropinirole) [cytosol] -> SKF 104557 (N-Despropyl Ropinirole) [periplasm]

925. SKF 104557  (N-Despropyl Ropinirole) diffusion extracellular to periplasm
   SKF 104557 (N-Despropyl Ropinirole) [extracellular space] <-> SKF 104557 (N-Despropyl Ropinirole) [periplasm]

926. SKF 96990 Glucuronide diffusion extracellular to periplasm
   SKF 96990 Glucuronide [extracellular space] <-> SKF 96990 Glucuronide [periplasm]

927. Glucuronate transport in via proton symport SKF 96990 Glucuronide, periplasmatic
   proton [periplasm] + SKF 96990 Glucuronide [periplasm] -> proton [cytosol] + SKF 96990 Glucuronide [cytosol]

928. beta-glucuronidase reaction product export SKF 96990, periplasmatic
   SKF 96990 [cytosol] -> SKF 96990 [periplasm]

929. SKF 96990 diffusion extracellular to periplasm
   SKF 96990 [extracellular space] <-> SKF 96990 [periplasm]

930. SKF 89124 Glucuronide diffusion extracellular to periplasm
   SKF 89124 Glucuronide [extracellular space] <-> SKF 89124 Glucuronide [periplasm]

931. Glucuronate transport in via proton symport SKF 89124 Glucuronide, periplasmatic
   proton [periplasm] + SKF 89124 Glucuronide [periplasm] -> proton [cytosol] + SKF 89124 Glucuronide [cytosol]

932. beta-glucuronidase reaction product export Hydroxy Ropinirole, periplasmatic
   Hydroxy Ropinirole [cytosol] -> Hydroxy Ropinirole [periplasm]

933. Hydroxy Ropinirole diffusion extracellular to periplasm
   Hydroxy Ropinirole [extracellular space] <-> Hydroxy Ropinirole [periplasm]

934. rosuvastatin-glucuronide diffusion extracellular to periplasm
   rosuvastatin-glucuronide [extracellular space] <-> rosuvastatin-glucuronide [periplasm]

935. Glucuronate transport in via proton symport rosuvastatin-glucuronide, periplasmatic
   proton [periplasm] + rosuvastatin-glucuronide [periplasm] -> proton [cytosol] + rosuvastatin-glucuronide [cytosol]

936. beta-glucuronidase reaction product export rosuvastatin, periplasmatic
   rosuvastatin [cytosol] -> rosuvastatin [periplasm]

937. rosuvastatin diffusion extracellular to periplasm
   rosuvastatin [extracellular space] <-> rosuvastatin [periplasm]

938. R-6-Hydroxywarfarin Glucuronate diffusion extracellular to periplasm
   R-6-Hydroxywarfarin Glucuronate [extracellular space] <-> R-6-Hydroxywarfarin Glucuronate [periplasm]

939. Glucuronate transport in via proton symport R-6-Hydroxywarfarin Glucuronate, periplasmatic
   R-6-Hydroxywarfarin Glucuronate [periplasm] + proton [periplasm] -> R-6-Hydroxywarfarin Glucuronate [cytosol] + proton [cytosol]

940. beta-glucuronidase reaction product export R-6-Hydroxywarfarin, periplasmatic
   R-6-Hydroxywarfarin [cytosol] -> R-6-Hydroxywarfarin [periplasm]

941. R-6-Hydroxywarfarin diffusion extracellular to periplasm
   R-6-Hydroxywarfarin [extracellular space] <-> R-6-Hydroxywarfarin [periplasm]

942. R-7-Hydroxy Warfarin Glucuronate diffusion extracellular to periplasm
   R-7-Hydroxy Warfarin Glucuronate [extracellular space] <-> R-7-Hydroxy Warfarin Glucuronate [periplasm]

943. Glucuronate transport in via proton symport R-7-Hydroxy Warfarin Glucuronate, periplasmatic
   R-7-Hydroxy Warfarin Glucuronate [periplasm] + proton [periplasm] -> R-7-Hydroxy Warfarin Glucuronate [cytosol] + proton [cytosol]

944. beta-glucuronidase reaction product export R-7-Hydroxywarfarin, periplasmatic
   R-7-Hydroxywarfarin [cytosol] -> R-7-Hydroxywarfarin [periplasm]

945. R-7-Hydroxywarfarin diffusion extracellular to periplasm
   R-7-Hydroxywarfarin [extracellular space] <-> R-7-Hydroxywarfarin [periplasm]

946. R-8-Hydroxywarfarin Glucuronate diffusion extracellular to periplasm
   R-8-Hydroxywarfarin Glucuronate [extracellular space] <-> R-8-Hydroxywarfarin Glucuronate [periplasm]

947. Glucuronate transport in via proton symport R-8-Hydroxywarfarin Glucuronate, periplasmatic
   R-8-Hydroxywarfarin Glucuronate [periplasm] + proton [periplasm] -> R-8-Hydroxywarfarin Glucuronate [cytosol] + proton [cytosol]

948. beta-glucuronidase reaction product export R-8-Hydroxywarfarin, periplasmatic
   R-8-Hydroxywarfarin [cytosol] -> R-8-Hydroxywarfarin [periplasm]

949. R-8-Hydroxywarfarin diffusion extracellular to periplasm
   R-8-Hydroxywarfarin [extracellular space] <-> R-8-Hydroxywarfarin [periplasm]

950. Salicin diffusion extracellular to periplasm
   Salicin [extracellular space] <-> Salicin [periplasm]

951. salicin transport via PEP:Pyr PTS, periplasmatic
   Phosphoenolpyruvate [cytosol] + Salicin [periplasm] -> Pyruvate [cytosol] + Salicin 6-phosphate [cytosol]

952. D-glucitol diffusion extracellular to periplasm
   D-glucitol [extracellular space] <-> D-glucitol [periplasm]

953. D sorbitol transport via PEPPyr PTS, periplasmatic
   Phosphoenolpyruvate [cytosol] + D-glucitol [periplasm] -> Pyruvate [cytosol] + D-Sorbitol 6-phosphate [cytosol]

954. beta-glucuronidase reaction product export Sb-611855 (Intermediate Of M3), periplasmatic
   Sb-611855 (Intermediate Of M3) [cytosol] -> Sb-611855 (Intermediate Of M3) [periplasm]

955. Sb-611855 (Intermediate Of M3) diffusion extracellular to periplasm
   Sb-611855 (Intermediate Of M3) [extracellular space] <-> Sb-611855 (Intermediate Of M3) [periplasm]

956. beta-glucuronidase reaction product export Sb_Y (Intermediate Of M4), periplasmatic
   Sb_Y (Intermediate Of M4) [cytosol] -> Sb_Y (Intermediate Of M4) [periplasm]

957. Sb_Y (Intermediate Of M4) diffusion extracellular to periplasm
   Sb_Y (Intermediate Of M4) [extracellular space] <-> Sb_Y (Intermediate Of M4) [periplasm]

958. SCH 488128 diffusion extracellular to periplasm
   SCH 488128 [extracellular space] <-> SCH 488128 [periplasm]

959. Glucuronate transport in via proton symport SCH 488128, periplasmatic
   proton [periplasm] + SCH 488128 [periplasm] -> proton [cytosol] + SCH 488128 [cytosol]

960. SCH 57871 Glucuronide diffusion extracellular to periplasm
   SCH 57871 Glucuronide [extracellular space] <-> SCH 57871 Glucuronide [periplasm]

961. Glucuronate transport in via proton symport SCH 57871 Glucuronide, periplasmatic
   proton [periplasm] + SCH 57871 Glucuronide [periplasm] -> proton [cytosol] + SCH 57871 Glucuronide [cytosol]

962. beta-glucuronidase reaction product export SCH 57871, periplasmatic
   SCH 57871 [cytosol] -> SCH 57871 [periplasm]

963. SCH 57871 diffusion extracellular to periplasm
   SCH 57871 [extracellular space] <-> SCH 57871 [periplasm]

964. selenite diffusion extracellular to periplasm
   selenite [extracellular space] <-> selenite [periplasm]

965. selenate diffusion extracellular to periplasm
   selenate [extracellular space] <-> selenate [periplasm]

966. D-serine diffusion extracellular to periplasm
   D-serine [extracellular space] <-> D-serine [periplasm]

967. d_Serine transport via proton symport, periplasmatic
   proton [periplasm] + D-serine [periplasm] <-> proton [cytosol] + D-serine [cytosol]

968. L-serine diffusion extracellular to periplasm
   L-serine [extracellular space] <-> L-serine [periplasm]

969. Major Facilitator (Mfs) Tcdb:2.A.18.8.1, periplasmatic
   proton [periplasm] + L-serine [periplasm] -> proton [cytosol] + L-serine [cytosol]

970. Major Facilitator (Mfs) Tcdb:2.A.1.44.1, periplasmatic
   L-serine [periplasm] <-> L-serine [cytosol]

971. Nw 1689 Acyl Glucuronide diffusion extracellular to periplasm
   Nw 1689 Acyl Glucuronide [extracellular space] <-> Nw 1689 Acyl Glucuronide [periplasm]

972. Glucuronate transport in via proton symport Nw 1689 Acyl Glucuronide, periplasmatic
   proton [periplasm] + Nw 1689 Acyl Glucuronide [periplasm] -> proton [cytosol] + Nw 1689 Acyl Glucuronide [cytosol]

973. beta-glucuronidase reaction product export Nw 1689 (N-Dealkylated Safinamide), periplasmatic
   Nw 1689 (N-Dealkylated Safinamide) [cytosol] -> Nw 1689 (N-Dealkylated Safinamide) [periplasm]

974. Nw 1689 (N-Dealkylated Safinamide) diffusion extracellular to periplasm
   Nw 1689 (N-Dealkylated Safinamide) [extracellular space] <-> Nw 1689 (N-Dealkylated Safinamide) [periplasm]

975. Sulfathiazole Glucuronide diffusion extracellular to periplasm
   Sulfathiazole Glucuronide [extracellular space] <-> Sulfathiazole Glucuronide [periplasm]

976. Glucuronate transport in via proton symport Sulfathiazole Glucuronide, periplasmatic
   proton [periplasm] + Sulfathiazole Glucuronide [periplasm] -> proton [cytosol] + Sulfathiazole Glucuronide [cytosol]

977. beta-glucuronidase reaction product export Sulfathiazole, periplasmatic
   Sulfathiazole [cytosol] -> Sulfathiazole [periplasm]

978. Sulfathiazole diffusion extracellular to periplasm
   Sulfathiazole [extracellular space] <-> Sulfathiazole [periplasm]

979. Siroheme diffusion extracellular to periplasm
   Siroheme [extracellular space] <-> Siroheme [periplasm]

980. Siroheme transport via ABC system, periplasmatic
   ATP [cytosol] + Water [cytosol] + Siroheme [periplasm] -> ADP [cytosol] + proton [cytosol] + hydrogenphosphate [cytosol] + Siroheme [cytosol]

981. simvastatin-acyl-glucuronide diffusion extracellular to periplasm
   simvastatin-acyl-glucuronide [extracellular space] <-> simvastatin-acyl-glucuronide [periplasm]

982. Glucuronate transport in via proton symport simvastatin-acyl-glucuronide, periplasmatic
   proton [periplasm] + simvastatin-acyl-glucuronide [periplasm] -> proton [cytosol] + simvastatin-acyl-glucuronide [cytosol]

983. 2-Sulfamoylacetylphenol Glucuronide diffusion extracellular to periplasm
   2-Sulfamoylacetylphenol Glucuronide [extracellular space] <-> 2-Sulfamoylacetylphenol Glucuronide [periplasm]

984. Glucuronate transport in via proton symport 2-Sulfamoylacetylphenol Glucuronide, periplasmatic
   proton [periplasm] + 2-Sulfamoylacetylphenol Glucuronide [periplasm] -> proton [cytosol] + 2-Sulfamoylacetylphenol Glucuronide [cytosol]

985. beta-glucuronidase reaction product export 2-Sulfamoylacetylphenol, periplasmatic
   2-Sulfamoylacetylphenol [cytosol] -> 2-Sulfamoylacetylphenol [periplasm]

986. 2-Sulfamoylacetylphenol diffusion extracellular to periplasm
   2-Sulfamoylacetylphenol [extracellular space] <-> 2-Sulfamoylacetylphenol [periplasm]

987. beta-glucuronidase reaction product export simvastatin dihydroxy acid form, periplasmatic
   simvastatin dihydroxy acid form [cytosol] -> simvastatin dihydroxy acid form [periplasm]

988. simvastatin dihydroxy acid form diffusion extracellular to periplasm
   simvastatin dihydroxy acid form [extracellular space] <-> simvastatin dihydroxy acid form [periplasm]

989. SN38 glucuronide diffusion extracellular to periplasm
   SN38 glucuronide [extracellular space] <-> SN38 glucuronide [periplasm]

990. Glucuronate transport in via proton symport SN38 glucuronide, periplasmatic
   proton [periplasm] + SN38 glucuronide [periplasm] -> proton [cytosol] + SN38 glucuronide [cytosol]

991. beta-glucuronidase reaction product export SN-38 (active metabolite of irinotecan), periplasmatic
   SN-38 [cytosol] -> SN-38 [periplasm]

992. SN-38 diffusion extracellular to periplasm
   SN-38 [extracellular space] <-> SN-38 [periplasm]

993. sulfate diffusion extracellular to periplasm
   sulfate [extracellular space] <-> sulfate [periplasm]

994. sulfate transport in via proton symport, periplasmatic
   proton [periplasm] + sulfate [periplasm] <-> proton [cytosol] + sulfate [cytosol]

995. sulfate transport via ABC system, periplasmatic, EC 3.6.3.25
   ATP [cytosol] + Water [cytosol] + sulfate [periplasm] -> ADP [cytosol] + proton [cytosol] + hydrogenphosphate [cytosol] + sulfate [cytosol]

996. Spermidine diffusion extracellular to periplasm
   Spermidine [extracellular space] <-> Spermidine [periplasm]

997. spermidine transport via ABC system, periplasmatic, EC 3.6.3.31
   ATP [cytosol] + Water [cytosol] + Spermidine [periplasm] -> ADP [cytosol] + proton [cytosol] + hydrogenphosphate [cytosol] + Spermidine [cytosol]

998. Sulfinpyrazone Glucuronide diffusion extracellular to periplasm
   Sulfinpyrazone Glucuronide [extracellular space] <-> Sulfinpyrazone Glucuronide [periplasm]

999. Glucuronate transport in via proton symport Sulfinpyrazone Glucuronide, periplasmatic
   proton [periplasm] + Sulfinpyrazone Glucuronide [periplasm] -> proton [cytosol] + Sulfinpyrazone Glucuronide [cytosol]

1000. Sulfinpyrazone Sulfone Glucuronide diffusion extracellular to periplasm
   Sulfinpyrazone Sulfone Glucuronide [extracellular space] <-> Sulfinpyrazone Sulfone Glucuronide [periplasm]

1001. Glucuronate transport in via proton symport Sulfinpyrazone Sulfone Glucuronide, periplasmatic
   proton [periplasm] + Sulfinpyrazone Sulfone Glucuronide [periplasm] -> proton [cytosol] + Sulfinpyrazone Sulfone Glucuronide [cytosol]

1002. beta-glucuronidase reaction product export Sulfinpyrazone Sulfone, periplasmatic
   Sulfinpyrazone Sulfone [cytosol] -> Sulfinpyrazone Sulfone [periplasm]

1003. Sulfinpyrazone Sulfone diffusion extracellular to periplasm
   Sulfinpyrazone Sulfone [extracellular space] <-> Sulfinpyrazone Sulfone [periplasm]

1004. beta-glucuronidase reaction product export Sulfinpyrazone, periplasmatic
   Sulfinpyrazone [cytosol] -> Sulfinpyrazone [periplasm]

1005. Sulfinpyrazone diffusion extracellular to periplasm
   Sulfinpyrazone [extracellular space] <-> Sulfinpyrazone [periplasm]

1006. Sitagliptin M3 (Ether Glucuronide Conjugate Of A Hydroxylated Derivative) diffusion extracellular to periplasm
   Sitagliptin M3 (Ether Glucuronide Conjugate Of A Hydroxylated Derivative) [extracellular space] <-> Sitagliptin M3 (Ether Glucuronide Conjugate Of A Hydroxylated Derivative) [periplasm]

1007. Glucuronate transport in via proton symport Sitagliptin M3 (Ether Glucuronide Conjugate Of A Hydroxylated Derivative), periplasm... <Preview truncated at 128 characters>
   proton [periplasm] + Sitagliptin M3 (Ether Glucuronide Conjugate Of A Hydroxylated Derivative) [periplasm] -> proton [cytosol] + Sitagliptin M3 (Ether Glucuronide Conjugate Of A Hydroxylated Derivative) [cytosol]

1008. Sitagliptin M4 (N-Carbomyl Glucuronide Conjugate) diffusion extracellular to periplasm
   Sitagliptin M4 (N-Carbomyl Glucuronide Conjugate) [extracellular space] <-> Sitagliptin M4 (N-Carbomyl Glucuronide Conjugate) [periplasm]

1009. Glucuronate transport in via proton symport Sitagliptin M4 (N-Carbomyl Glucuronide Conjugate), periplasmatic
   proton [periplasm] + Sitagliptin M4 (N-Carbomyl Glucuronide Conjugate) [periplasm] -> proton [cytosol] + Sitagliptin M4 (N-Carbomyl Glucuronide Conjugate) [cytosol]

1010. beta-glucuronidase reaction product export Sitagliptin, periplasmatic
   Sitagliptin [cytosol] -> Sitagliptin [periplasm]

1011. Sitagliptin diffusion extracellular to periplasm
   Sitagliptin [extracellular space] <-> Sitagliptin [periplasm]

1012. Sucrose diffusion extracellular to periplasm
   Sucrose [extracellular space] <-> Sucrose [periplasm]

1013. sucrose transport via PEP:Pyr PTS, periplasmatic
   Phosphoenolpyruvate [cytosol] + Sucrose [periplasm] -> Pyruvate [cytosol] + Sucrose 6-phosphate [cytosol]

1014. sulfoacetate diffusion extracellular to periplasm
   sulfoacetate [extracellular space] <-> sulfoacetate [periplasm]

1015. sulfoacetate transport via ABC system, periplasmatic
   ATP [cytosol] + Water [cytosol] + sulfoacetate [periplasm] -> ADP [cytosol] + proton [cytosol] + hydrogenphosphate [cytosol] + sulfoacetate [cytosol]

1016. S-4-Hydroxywarfarin Glucuronate diffusion extracellular to periplasm
   S-4-Hydroxywarfarin Glucuronate [extracellular space] <-> S-4-Hydroxywarfarin Glucuronate [periplasm]

1017. Glucuronate transport in via proton symport S-4-Hydroxywarfarin Glucuronate, periplasmatic
   S-4-Hydroxywarfarin Glucuronate [periplasm] + proton [periplasm] -> S-4-Hydroxywarfarin Glucuronate [cytosol] + proton [cytosol]

1018. beta-glucuronidase reaction product export S-4-Hydroxywarfarin, periplasmatic
   S-4-Hydroxywarfarin [cytosol] -> S-4-Hydroxywarfarin [periplasm]

1019. S-4-Hydroxywarfarin diffusion extracellular to periplasm
   S-4-Hydroxywarfarin [extracellular space] <-> S-4-Hydroxywarfarin [periplasm]

1020. S-6-Hydroxywarfarin Glucuronate diffusion extracellular to periplasm
   S-6-Hydroxywarfarin Glucuronate [extracellular space] <-> S-6-Hydroxywarfarin Glucuronate [periplasm]

1021. Glucuronate transport in via proton symport S-6-Hydroxywarfarin Glucuronate, periplasmatic
   S-6-Hydroxywarfarin Glucuronate [periplasm] + proton [periplasm] -> S-6-Hydroxywarfarin Glucuronate [cytosol] + proton [cytosol]

1022. beta-glucuronidase reaction product export S-6-Hydroxywarfarin, periplasmatic
   S-6-Hydroxywarfarin [cytosol] -> S-6-Hydroxywarfarin [periplasm]

1023. S-6-Hydroxywarfarin diffusion extracellular to periplasm
   S-6-Hydroxywarfarin [extracellular space] <-> S-6-Hydroxywarfarin [periplasm]

1024. D-Tagaturonate diffusion extracellular to periplasm
   D-Tagaturonate [extracellular space] <-> D-Tagaturonate [periplasm]

1025. D-Tagaturonate transport via ABC system, periplasmatic
   ATP [cytosol] + Water [cytosol] + D-Tagaturonate [periplasm] -> ADP [cytosol] + proton [cytosol] + hydrogenphosphate [cytosol] + D-Tagaturonate [cytosol]

1026. N-(2-Methyl-3-Chlorophenyl)-Anthranilic Acid diffusion extracellular to periplasm
   N-(2-Methyl-3-Chlorophenyl)-Anthranilic Acid [extracellular space] <-> N-(2-Methyl-3-Chlorophenyl)-Anthranilic Acid [periplasm]

1027. Glucuronate transport in via proton symport N-(2-Methyl-3-Chlorophenyl)-Anthranilic Acid, periplasmatic
   proton [periplasm] + N-(2-Methyl-3-Chlorophenyl)-Anthranilic Acid [periplasm] -> proton [cytosol] + N-(2-Methyl-3-Chlorophenyl)-Anthranilic Acid [cytosol]

1028. Taurine diffusion extracellular to periplasm
   Taurine [extracellular space] <-> Taurine [periplasm]

1029. taurine transport via ABC system, periplasmatic, EC 3.6.3.36
   ATP [cytosol] + Water [cytosol] + Taurine [periplasm] -> ADP [cytosol] + proton [cytosol] + hydrogenphosphate [cytosol] + Taurine [cytosol]

1030. Taurocholate diffusion extracellular to periplasm
   taurocholate [extracellular space] <-> taurocholate [periplasm]

1031. taurochenodeoxycholate diffusion extracellular to periplasm
   taurochenodeoxycholate [extracellular space] <-> taurochenodeoxycholate [periplasm]

1032. Taurodeoxycholic acid diffusion extracellular to periplasm
   Taurodeoxycholic acid [extracellular space] <-> Taurodeoxycholic acid [periplasm]

1033. Troglitazone Glucuronide diffusion extracellular to periplasm
   Troglitazone Glucuronide [extracellular space] <-> Troglitazone Glucuronide [periplasm]

1034. Glucuronate transport in via proton symport Troglitazone Glucuronide, periplasmatic
   proton [periplasm] + Troglitazone Glucuronide [periplasm] -> proton [cytosol] + Troglitazone Glucuronide [cytosol]

1035. beta-glucuronidase reaction product export Troglitazone, periplasmatic
   Troglitazone [cytosol] -> Troglitazone [periplasm]

1036. Troglitazone diffusion extracellular to periplasm
   Troglitazone [extracellular space] <-> Troglitazone [periplasm]

1037. Tetrahydrofolate secretion, periplasmatic
   5,6,7,8-Tetrahydrofolate [cytosol] -> 5,6,7,8-Tetrahydrofolate [periplasm]

1038. 5,6,7,8-Tetrahydrofolate diffusion extracellular to periplasm
   5,6,7,8-Tetrahydrofolate [extracellular space] <-> 5,6,7,8-Tetrahydrofolate [periplasm]

1039. Thiamin diffusion extracellular to periplasm
   Thiamin [extracellular space] <-> Thiamin [periplasm]

1040. thiamine transport via ABC system, periplasmatic
   ATP [cytosol] + Water [cytosol] + Thiamin [periplasm] -> ADP [cytosol] + proton [cytosol] + hydrogenphosphate [cytosol] + Thiamin [cytosol]

1041. Thiamine export via diffusion, periplasmatic
   Thiamin [cytosol] -> Thiamin [periplasm]

1042. L-threonine diffusion extracellular to periplasm
   L-threonine [extracellular space] <-> L-threonine [periplasm]

1043. L-threonine reversible transport via proton symport, periplasmatic
   proton [periplasm] + L-threonine [periplasm] <-> proton [cytosol] + L-threonine [cytosol]

1044. beta-glucuronidase reaction product export thiomethyl-sulphoxide-conjugate-acetaminophen, periplasmatic
   thiomethyl-sulphoxide-conjugate-acetaminophen [cytosol] -> thiomethyl-sulphoxide-conjugate-acetaminophen [periplasm]

1045. thiomethyl-sulphoxide-conjugate-acetaminophen diffusion extracellular to periplasm
   thiomethyl-sulphoxide-conjugate-acetaminophen [extracellular space] <-> thiomethyl-sulphoxide-conjugate-acetaminophen [periplasm]

1046. Thymidine diffusion extracellular to periplasm
   Thymidine [extracellular space] <-> Thymidine [periplasm]

1047. Thymidine Transport in via Proton Symport Reversible, periplasmatic
   proton [periplasm] + Thymidine [periplasm] <-> proton [cytosol] + Thymidine [cytosol]

1048. Thymidine Transport in via Sodium Symport, periplasmatic
   Sodium [periplasm] + Thymidine [periplasm] -> Sodium [cytosol] + Thymidine [cytosol]

1049. beta-glucuronidase reaction product export Tolfenamic Acid 1A, periplasmatic
   Tolfenamic Acid 1A [cytosol] -> Tolfenamic Acid 1A [periplasm]

1050. Tolfenamic Acid 1A diffusion extracellular to periplasm
   Tolfenamic Acid 1A [extracellular space] <-> Tolfenamic Acid 1A [periplasm]

1051. beta-glucuronidase reaction product export Tolfenamic Acid 1B, periplasmatic
   Tolfenamic Acid 1B [cytosol] -> Tolfenamic Acid 1B [periplasm]

1052. Tolfenamic Acid 1B diffusion extracellular to periplasm
   Tolfenamic Acid 1B [extracellular space] <-> Tolfenamic Acid 1B [periplasm]

1053. beta-glucuronidase reaction product export Tolfenamic Acid 1X, periplasmatic
   Tolfenamic Acid 1X [cytosol] -> Tolfenamic Acid 1X [periplasm]

1054. Tolfenamic Acid 1X diffusion extracellular to periplasm
   Tolfenamic Acid 1X [extracellular space] <-> Tolfenamic Acid 1X [periplasm]

1055. beta-glucuronidase reaction product export Tolfenamic Acid 2A, periplasmatic
   Tolfenamic Acid 2A [cytosol] -> Tolfenamic Acid 2A [periplasm]

1056. Tolfenamic Acid 2A diffusion extracellular to periplasm
   Tolfenamic Acid 2A [extracellular space] <-> Tolfenamic Acid 2A [periplasm]

1057. beta-glucuronidase reaction product export Tolfenamic Acid 2, periplasmatic
   Tolfenamic Acid 2 [cytosol] -> Tolfenamic Acid 2 [periplasm]

1058. Tolfenamic Acid 2 diffusion extracellular to periplasm
   Tolfenamic Acid 2 [extracellular space] <-> Tolfenamic Acid 2 [periplasm]

1059. beta-glucuronidase reaction product export Tolfenamic Acid 3, periplasmatic
   Tolfenamic Acid 3 [cytosol] -> Tolfenamic Acid 3 [periplasm]

1060. Tolfenamic Acid 3 diffusion extracellular to periplasm
   Tolfenamic Acid 3 [extracellular space] <-> Tolfenamic Acid 3 [periplasm]

1061. beta-glucuronidase reaction product export Tolfenamic Acid 4, periplasmatic
   Tolfenamic Acid 4 [cytosol] -> Tolfenamic Acid 4 [periplasm]

1062. Tolfenamic Acid 4 diffusion extracellular to periplasm
   Tolfenamic Acid 4 [extracellular space] <-> Tolfenamic Acid 4 [periplasm]

1063. N-(2-Hydroxymethyl-3-Chlorophenyl)-Anthranilic Acid  diffusion extracellular to periplasm
   N-(2-Hydroxymethyl-3-Chlorophenyl)-Anthranilic Acid [extracellular space] <-> N-(2-Hydroxymethyl-3-Chlorophenyl)-Anthranilic Acid [periplasm]

1064. Glucuronate transport in via proton symport N-(2-Hydroxymethyl-3-Chlorophenyl)-Anthranilic Acid, periplasmatic
   proton [periplasm] + N-(2-Hydroxymethyl-3-Chlorophenyl)-Anthranilic Acid [periplasm] -> proton [cytosol] + N-(2-Hydroxymethyl-3-Chlorophenyl)-Anthranilic Acid [cytosol]

1065. N-(2-Hydroxymethyl-3-Chloro-4-Hydroxyphenyl)-Anthranilic Acid  diffusion extracellular to periplasm
   N-(2-Hydroxymethyl-3-Chloro-4-Hydroxyphenyl)-Anthranilic Acid [extracellular space] <-> N-(2-Hydroxymethyl-3-Chloro-4-Hydroxyphenyl)-Anthranilic Acid [periplasm]

1066. Glucuronate transport in via proton symport N-(2-Hydroxymethyl-3-Chloro-4-Hydroxyphenyl)-Anthranilic Acid, periplasmatic
   proton [periplasm] + N-(2-Hydroxymethyl-3-Chloro-4-Hydroxyphenyl)-Anthranilic Acid [periplasm] -> proton [cytosol] + N-(2-Hydroxymethyl-3-Chloro-4-Hydroxyphenyl)-Anthranilic Acid [cytosol]

1067. N-(2-Formyl-3-Chlorophenyl) Anthranilic Acid  diffusion extracellular to periplasm
   N-(2-Formyl-3-Chlorophenyl) Anthranilic Acid [extracellular space] <-> N-(2-Formyl-3-Chlorophenyl) Anthranilic Acid [periplasm]

1068. Glucuronate transport in via proton symport N-(2-Formyl-3-Chlorophenyl) Anthranilic Acid, periplasmatic
   proton [periplasm] + N-(2-Formyl-3-Chlorophenyl) Anthranilic Acid [periplasm] -> proton [cytosol] + N-(2-Formyl-3-Chlorophenyl) Anthranilic Acid [cytosol]

1069. Tolfenamic Acid M4A diffusion extracellular to periplasm
   Tolfenamic Acid M4A [extracellular space] <-> Tolfenamic Acid M4A [periplasm]

1070. Glucuronate transport in via proton symport Tolfenamic Acid M4A, periplasmatic
   proton [periplasm] + Tolfenamic Acid M4A [periplasm] -> proton [cytosol] + Tolfenamic Acid M4A [cytosol]

1071. N-(2-Methyl-3- Chloro-4-Hydroxyphenyl)-Anthranilic Acid  diffusion extracellular to periplasm
   N-(2-Methyl-3- Chloro-4-Hydroxyphenyl)-Anthranilic Acid [extracellular space] <-> N-(2-Methyl-3- Chloro-4-Hydroxyphenyl)-Anthranilic Acid [periplasm]

1072. Glucuronate transport in via proton symport N-(2-Methyl-3- Chloro-4-Hydroxyphenyl)-Anthranilic Acid, periplasmatic
   proton [periplasm] + N-(2-Methyl-3- Chloro-4-Hydroxyphenyl)-Anthranilic Acid [periplasm] -> proton [cytosol] + N-(2-Methyl-3- Chloro-4-Hydroxyphenyl)-Anthranilic Acid [cytosol]

1073. Tolfenamic Acid M5A diffusion extracellular to periplasm
   Tolfenamic Acid M5A [extracellular space] <-> Tolfenamic Acid M5A [periplasm]

1074. Glucuronate transport in via proton symport Tolfenamic Acid M5A, periplasmatic
   proton [periplasm] + Tolfenamic Acid M5A [periplasm] -> proton [cytosol] + Tolfenamic Acid M5A [cytosol]

1075. Tolfenamic Acid M5B diffusion extracellular to periplasm
   Tolfenamic Acid M5B [extracellular space] <-> Tolfenamic Acid M5B [periplasm]

1076. Glucuronate transport in via proton symport Tolfenamic Acid M5B, periplasmatic
   proton [periplasm] + Tolfenamic Acid M5B [periplasm] -> proton [cytosol] + Tolfenamic Acid M5B [cytosol]

1077. N-(2-Methyl-3-Chloro-5-Hydroxyphenyl)-Anthranilic Acid  diffusion extracellular to periplasm
   N-(2-Methyl-3-Chloro-5-Hydroxyphenyl)-Anthranilic Acid [extracellular space] <-> N-(2-Methyl-3-Chloro-5-Hydroxyphenyl)-Anthranilic Acid [periplasm]

1078. Glucuronate transport in via proton symport N-(2-Methyl-3-Chloro-5-Hydroxyphenyl)-Anthranilic Acid, periplasmatic
   proton [periplasm] + N-(2-Methyl-3-Chloro-5-Hydroxyphenyl)-Anthranilic Acid [periplasm] -> proton [cytosol] + N-(2-Methyl-3-Chloro-5-Hydroxyphenyl)-Anthranilic Acid [cytosol]

1079. beta-glucuronidase reaction product export N-(2-Methyl-3-Chloro-5-Hydroxyphenyl)-Anthranilic Acid, periplasmatic
   N-(2-Methyl-3-Chloro-5-Hydroxyphenyl)-Anthranilic Acid [cytosol] -> N-(2-Methyl-3-Chloro-5-Hydroxyphenyl)-Anthranilic Acid [periplasm]

1080. N-(2-Carboxy-3-Chlorophenyl)-Anthranilic Acid  diffusion extracellular to periplasm
   N-(2-Carboxy-3-Chlorophenyl)-Anthranilic Acid [extracellular space] <-> N-(2-Carboxy-3-Chlorophenyl)-Anthranilic Acid [periplasm]

1081. Glucuronate transport in via proton symport N-(2-Carboxy-3-Chlorophenyl)-Anthranilic Acid, periplasmatic
   proton [periplasm] + N-(2-Carboxy-3-Chlorophenyl)-Anthranilic Acid [periplasm] -> proton [cytosol] + N-(2-Carboxy-3-Chlorophenyl)-Anthranilic Acid [cytosol]

1082. N-(2-Methyl-3-Chloro-4-Metoxyphenyl)-Anthranilic Acid  diffusion extracellular to periplasm
   N-(2-Methyl-3-Chloro-4-Metoxyphenyl)-Anthranilic Acid [extracellular space] <-> N-(2-Methyl-3-Chloro-4-Metoxyphenyl)-Anthranilic Acid [periplasm]

1083. Glucuronate transport in via proton symport N-(2-Methyl-3-Chloro-4-Metoxyphenyl)-Anthranilic Acid, periplasmatic
   proton [periplasm] + N-(2-Methyl-3-Chloro-4-Metoxyphenyl)-Anthranilic Acid [periplasm] -> proton [cytosol] + N-(2-Methyl-3-Chloro-4-Metoxyphenyl)-Anthranilic Acid [cytosol]

1084. beta-glucuronidase reaction product export Tolfenamic Acid, periplasmatic
   Tolfenamic Acid [cytosol] -> Tolfenamic Acid [periplasm]

1085. Tolfenamic Acid diffusion extracellular to periplasm
   Tolfenamic Acid [extracellular space] <-> Tolfenamic Acid [periplasm]

1086. Telmisartan Glucuronide diffusion extracellular to periplasm
   Telmisartan Glucuronide [extracellular space] <-> Telmisartan Glucuronide [periplasm]

1087. Glucuronate transport in via proton symport Telmisartan Glucuronide, periplasmatic
   proton [periplasm] + Telmisartan Glucuronide [periplasm] -> proton [cytosol] + Telmisartan Glucuronide [cytosol]

1088. beta-glucuronidase reaction product export Telmisartan, periplasmatic
   Telmisartan [cytosol] -> Telmisartan [periplasm]

1089. Telmisartan diffusion extracellular to periplasm
   Telmisartan [extracellular space] <-> Telmisartan [periplasm]

1090. beta-glucuronidase reaction product export thiomethyl-conjugate-acetaminophen, periplasmatic
   thiomethyl-conjugate-acetaminophen [cytosol] -> thiomethyl-conjugate-acetaminophen [periplasm]

1091. thiomethyl-conjugate-acetaminophen diffusion extracellular to periplasm
   thiomethyl-conjugate-acetaminophen [extracellular space] <-> thiomethyl-conjugate-acetaminophen [periplasm]

1092. Trimethylamine N-oxide diffusion extracellular to periplasm
   Trimethylamine N-oxide [extracellular space] <-> Trimethylamine N-oxide [periplasm]

1093. trimethylamine diffusion extracellular to periplasm
   trimethylamine [extracellular space] <-> trimethylamine [periplasm]

1094. Tolcapone N-Acetyl Amino Glucuronide diffusion extracellular to periplasm
   Tolcapone N-Acetyl Amino Glucuronide [extracellular space] <-> Tolcapone N-Acetyl Amino Glucuronide [periplasm]

1095. Glucuronate transport in via proton symport Tolcapone N-Acetyl Amino Glucuronide, periplasmatic
   proton [periplasm] + Tolcapone N-Acetyl Amino Glucuronide [periplasm] -> proton [cytosol] + Tolcapone N-Acetyl Amino Glucuronide [cytosol]

1096. beta-glucuronidase reaction product export Tolcapone N-Acetyl Amino Metabolite, periplasmatic
   Tolcapone N-Acetyl Amino Metabolite [cytosol] -> Tolcapone N-Acetyl Amino Metabolite [periplasm]

1097. Tolcapone N-Acetyl Amino Metabolite diffusion extracellular to periplasm
   Tolcapone N-Acetyl Amino Metabolite [extracellular space] <-> Tolcapone N-Acetyl Amino Metabolite [periplasm]

1098. Tolcapone Amine Glucuronide diffusion extracellular to periplasm
   Tolcapone Amine Glucuronide [extracellular space] <-> Tolcapone Amine Glucuronide [periplasm]

1099. Glucuronate transport in via proton symport Tolcapone Amine Glucuronide, periplasmatic
   proton [periplasm] + Tolcapone Amine Glucuronide [periplasm] -> proton [cytosol] + Tolcapone Amine Glucuronide [cytosol]

1100. beta-glucuronidase reaction product export Tolcapone Amine Derivative, periplasmatic
   Tolcapone Amine Derivative [cytosol] -> Tolcapone Amine Derivative [periplasm]

1101. Tolcapone Amine Derivative diffusion extracellular to periplasm
   Tolcapone Amine Derivative [extracellular space] <-> Tolcapone Amine Derivative [periplasm]

1102. Tolcapone 3-Beta-D-Glucuronide diffusion extracellular to periplasm
   Tolcapone 3-Beta-D-Glucuronide [extracellular space] <-> Tolcapone 3-Beta-D-Glucuronide [periplasm]

1103. Glucuronate transport in via proton symport Tolcapone 3-Beta-D-Glucuronide, periplasmatic
   proton [periplasm] + Tolcapone 3-Beta-D-Glucuronide [periplasm] -> proton [cytosol] + Tolcapone 3-Beta-D-Glucuronide [cytosol]

1104. beta-glucuronidase reaction product export Tolcapone?Ñ?è, periplasmatic
   Tolcapone [cytosol] -> Tolcapone [periplasm]

1105. Tolcapone?Ñ?è diffusion extracellular to periplasm
   Tolcapone [extracellular space] <-> Tolcapone [periplasm]

1106. beta-glucuronidase reaction product export Tempol Hydroxylamine, periplasmatic
   Tempol Hydroxylamine [cytosol] -> Tempol Hydroxylamine [periplasm]

1107. Tempol Hydroxylamine diffusion extracellular to periplasm
   Tempol Hydroxylamine [extracellular space] <-> Tempol Hydroxylamine [periplasm]

1108. Tempol 1-O-Glucuronide And 4-O-Glucoside diffusion extracellular to periplasm
   Tempol 1-O-Glucuronide And 4-O-Glucoside [extracellular space] <-> Tempol 1-O-Glucuronide And 4-O-Glucoside [periplasm]

1109. Glucuronate transport in via proton symport Tempol 1-O-Glucuronide And 4-O-Glucoside, periplasmatic
   proton [periplasm] + Tempol 1-O-Glucuronide And 4-O-Glucoside [periplasm] -> proton [cytosol] + Tempol 1-O-Glucuronide And 4-O-Glucoside [cytosol]

1110. Tempol 4-O-Glucuronide diffusion extracellular to periplasm
   Tempol 4-O-Glucuronide [extracellular space] <-> Tempol 4-O-Glucuronide [periplasm]

1111. Glucuronate transport in via proton symport Tempol 4-O-Glucuronide, periplasmatic
   proton [periplasm] + Tempol 4-O-Glucuronide [periplasm] -> proton [cytosol] + Tempol 4-O-Glucuronide [cytosol]

1112. beta-glucuronidase reaction product export Tempol 4-O-Glucoside, periplasmatic
   Tempol 4-O-Glucoside [cytosol] -> Tempol 4-O-Glucoside [periplasm]

1113. Tempol 4-O-Glucoside diffusion extracellular to periplasm
   Tempol 4-O-Glucoside [extracellular space] <-> Tempol 4-O-Glucoside [periplasm]

1114. Trehalose diffusion extracellular to periplasm
   Trehalose [extracellular space] <-> Trehalose [periplasm]

1115. trehalose transport via PEP:Pyr PTS, periplasmatic, EC 2.7.1.69
   Phosphoenolpyruvate [cytosol] + Trehalose [periplasm] -> Pyruvate [cytosol] + alpha,alpha-Trehalose 6-phosphate [cytosol]

1116. L-tryptophan diffusion extracellular to periplasm
   L-tryptophan [extracellular space] <-> L-tryptophan [periplasm]

1117. L-tryptophan reversible transport via proton symport, periplasmatic
   proton [periplasm] + L-tryptophan [periplasm] <-> proton [cytosol] + L-tryptophan [cytosol]

1118. thiomethyl-sulphoxide-acetaminophen-glucuronide diffusion extracellular to periplasm
   thiomethyl-sulphoxide-acetaminophen-glucuronide [extracellular space] <-> thiomethyl-sulphoxide-acetaminophen-glucuronide [periplasm]

1119. Glucuronate transport in via proton symport thiomethyl-sulphoxide-acetaminophen-glucuronide, periplasmatic
   proton [periplasm] + thiomethyl-sulphoxide-acetaminophen-glucuronide [periplasm] -> proton [cytosol] + thiomethyl-sulphoxide-acetaminophen-glucuronide [cytosol]

1120. thiosulfate(2-) diffusion extracellular to periplasm
   thiosulfate(2-) [extracellular space] <-> thiosulfate(2-) [periplasm]

1121. thiosulfate transport via ABC system, periplasmatic, EC 3.6.3.25
   ATP [cytosol] + Water [cytosol] + thiosulfate(2-) [periplasm] -> ADP [cytosol] + proton [cytosol] + hydrogenphosphate [cytosol] + thiosulfate(2-) [cytosol]

1122. tetradecanoate (n-C14:0) diffusion extracellular to periplasm
   tetradecanoate (n-C14:0) [extracellular space] <-> tetradecanoate (n-C14:0) [periplasm]

1123. Tetradecanoate transport via proton symport, periplasmatic
   proton [periplasm] + tetradecanoate (n-C14:0) [periplasm] -> proton [cytosol] + tetradecanoate (n-C14:0) [cytosol]

1124. L-tyrosine diffusion extracellular to periplasm
   L-tyrosine [extracellular space] <-> L-tyrosine [periplasm]

1125. L-tyrosine reversible transport via proton symport, periplasmatic
   proton [periplasm] + L-tyrosine [periplasm] <-> proton [cytosol] + L-tyrosine [cytosol]

1126. uracil diffusion extracellular to periplasm
   uracil [extracellular space] <-> uracil [periplasm]

1127. uracil transport in via proton symport, periplasmatic
   proton [periplasm] + uracil [periplasm] -> proton [cytosol] + uracil [cytosol]

1128. Uridine diffusion extracellular to periplasm
   Uridine [extracellular space] <-> Uridine [periplasm]

1129. Uridine Transport in via Proton Symport Reversible, periplasmatic
   proton [periplasm] + Uridine [periplasm] <-> proton [cytosol] + Uridine [cytosol]

1130. Uridine Transport in via Sodium Symport, periplasmatic
   Sodium [periplasm] + Uridine [periplasm] -> Sodium [cytosol] + Uridine [cytosol]

1131. L-valine diffusion extracellular to periplasm
   L-valine [extracellular space] <-> L-valine [periplasm]

1132. L-valine transport via ABC system, periplasmatic
   ATP [cytosol] + Water [cytosol] + L-valine [periplasm] -> ADP [cytosol] + proton [cytosol] + hydrogenphosphate [cytosol] + L-valine [cytosol]

1133. L-valine reversible transport via proton symport, periplasmatic
   proton [periplasm] + L-valine [periplasm] <-> proton [cytosol] + L-valine [cytosol]

1134. Xanthine diffusion extracellular to periplasm
   Xanthine [extracellular space] <-> Xanthine [periplasm]

1135. xanthine transport in via proton symport, periplasmatic
   proton [periplasm] + Xanthine [periplasm] -> proton [cytosol] + Xanthine [cytosol]

1136. aldehydo-D-xylose diffusion extracellular to periplasm
   aldehydo-D-xylose [extracellular space] <-> aldehydo-D-xylose [periplasm]

1137. D-xylose transport via ABC system, periplasmatic
   ATP [cytosol] + Water [cytosol] + aldehydo-D-xylose [periplasm] -> ADP [cytosol] + proton [cytosol] + hydrogenphosphate [cytosol] + aldehydo-D-xylose [cytosol]

1138. D-Xylose Reversible Transport, periplasmatic
   aldehydo-D-xylose [periplasm] <-> aldehydo-D-xylose [cytosol]

1139. Zinc diffusion extracellular to periplasm
   Zinc [extracellular space] <-> Zinc [periplasm]

1140. zinc transport via ABC system, periplasmatic, EC 3.6.3.5
   ATP [cytosol] + Water [cytosol] + Zinc [periplasm] -> ADP [cytosol] + proton [cytosol] + hydrogenphosphate [cytosol] + Zinc [cytosol]